One subsystem of AGORA2 Escherichia coli KTE1, a genome-scale metabolic model of Escherichia coli KTE1, version 2.01: 6 reactions and 7 genes.

reaction | equation | compartment | EC | gene rule | PMID
D-arabino-3-Hexulose 6-phosphate formaldehyde-lyase | formaldehyde + D-ribulose 5-phosphate(2-) <=> D-arabino-6-Phospho-hex-3-ulose | cytosol | 4.1.2.43 | WAS_RS17710 | -
6-phospho-3-hexuloisomerase | D-arabino-6-Phospho-hex-3-ulose <=> D-Fructose 6-phosphate | cytosol | 5.3.1.27 | WAS_RS17705 or (WAS_RS12685 or WP_001149573.1) | -
alpha,beta-Dihydroxyethyl-TPP:formaldehyde glycolaldehydetransferase | alpha,beta-Dihydroxyethyl-ThDP + formaldehyde <=> glycerone + H+ + Thiamine diphosphate | cytosol | - | WP_000006832.1 | -
D-Xylulose-5-phosphate:formaldehyde glycolaldehydetransferase | formaldehyde + D-xylulose 5-phosphate(2-) <=> glycerone + Glyceraldehyde 3-phosphate | cytosol | - | WP_000006832.1 | -
formaldehyde dehydrogenase | hydroxymethylglutathione + NAD+ <=> S-formylglutathionate(1-) + H+ + NADH | cytosol | 1.1.1, 1.1.1.284 | WP_000842102.1 or WAS_RS05555 | -
S-(hydroxymethyl)glutathione:NADP+ oxidoreductase | S-(hydroxymethyl)glutathione(1-) + NADP+ <=> S-formylglutathionate(1-) + H+ + NADPH | cytosol | 1.1.1.284 | WP_000842102.1 or WAS_RS05555 | -

Subsystem: Methane metabolism